AGORA2 Escherichia coli KTE1: Glutamate metabolism
Organism: Escherichia coli KTE1
12 reactions and 24 genes.

1. D-Glutamate hydro-lyase (cyclizing) (GLUHL)
   D-Glutamate <=> 5-Oxo-D-proline + Water  (cytosol)
   Genes: WAS_RS17900

2. glutamate racemase (GLUR), EC 5.1.1.3
   D-Glutamate <=> L-glutamate  (cytosol)
   Genes: 1169315.3.5174.peg

3. 4-aminobutyrate transaminase (ABTAr), EC 2.6.1.19
   4-Aminobutanoate + 2-Oxoglutarate <=> L-glutamate + Succinic semialdehyde  (cytosol)
   Genes: WAS_RS17635 or WAS_RS24240

4. L-Alanine Transaminase (ALATA_L), EC 2.6.1.2
   2-Oxoglutarate + L-alanine <=> L-glutamate + Pyruvate  (cytosol)
   Genes: 1169315.3.3317.peg

5. ATP:L-glutamate 1-phosphotransferase (G1PT)
   ATP + L-glutamate + proton <=> ADP + L-Glutamyl 1-phosphate  (cytosol)
   Genes: WP_000111269.1 or WAS_RS16260

6. Glutamine Synthetase (GLNS), EC 6.3.1.2
   ATP + L-glutamate + Ammonium => ADP + L-glutamine + proton + hydrogenphosphate  (cytosol)
   Genes: 1169315.3.5067_18.peg

7. glutaminase (GLUN), EC 1.4.1.13, 1.4.7.1, 3.5.1.2, 3.5.1.38, 4.3.3.6, 6.3.4.2, 6.3.5.2, 6.3.5.4, 6.3.5.5
   L-glutamine + Water => L-glutamate + Ammonium  (cytosol)
   Genes: 1169315.3.1197.peg or 1169315.3.2478.peg

8. Glutamate Decarboxylase (GLUDC), EC 4.1.1.15
   L-glutamate + proton => 4-Aminobutanoate + Carbon dioxide  (cytosol)
   Genes: (WAS_RS12960 or WP_016230583.1 or WAS_RS23580) or (WP_000978649.1 or WP_001295380.1)

9. L-Glutamate:NADP+ oxidoreductase (transaminating) (GLUOX), EC 1.4.1.13
   2 L-glutamate + Nicotinamide adenine dinucleotide phosphate <=> 2-Oxoglutarate + L-glutamine + proton + Nicotinamide adenine dinucleotide phosphate - reduced  (cytosol)
   Genes: WAS_RS14500 and (WAS_RS17840 or WAS_RS14495)

10. glutamate synthase (NADH2) (GLUSx), EC 1.4.1.13
   2-Oxoglutarate + L-glutamine + proton + Nicotinamide adenine dinucleotide - reduced => 2 L-glutamate + Nicotinamide adenine dinucleotide  (cytosol)
   Genes: 1169315.3.3470_2.peg or 1169315.3.3626_2.peg or 1169315.3.3923_2.peg or 1169315.3.4371_1.peg or 1169315.3.4372_2.peg

11. 1-pyrroline-5-carboxylate dehydrogenase (P5CD), EC 1.5.1.12
   1-Pyrroline-5-carboxylate + 2 Water + Nicotinamide adenine dinucleotide => L-glutamate + proton + Nicotinamide adenine dinucleotide - reduced  (cytosol)
   Genes: WAS_RS01840

12. 1-pyrroline-5-carboxylate dehydrogenase (PUTA3), EC 1.5.1.12
   L-Glutamate 5-semialdehyde + Water + Nicotinamide adenine dinucleotide => L-glutamate + 2 proton + Nicotinamide adenine dinucleotide - reduced  (cytosol)
   Genes: WAS_RS01840